One subsystem of 115711.10 (emmamglass/PATHGENN), a genome-scale metabolic model of Chlamydia pneumoniae AR39: 6 reactions and 6 genes.
The model file names no subsystems; reactions are grouped by the subsystem or pathway that their identifiers have in BiGG, VMH, KEGG or MetaCyc, so a group may be only a fragment of its pathway.
The model names genes by KEGG entries, such as cpn:CPn1043. These are probably homologs, not this organism's own genes.

reaction | equation | compartment | EC | gene rule | PMID
6-Carboxyhexanoyl-Coa:L-Alanine C-Carboxyhexanoyltransferase (Decarboxylating) | Pimeloyl-CoA + L-Alanine + H+ <=> 8-Amino-7-oxononanoate + CoA + CO2 | cytosol | 2.3.1.47 | cpn:CPn1043 or cpn:CPn0923 | -
7,8-diaminonanoate transaminase | S-Adenosyl-L-methionine + 8-Amino-7-oxononanoate <=> S-Adenosyl-4-methylthio-2-oxobutanoate + 7-8-Diaminononanoate | cytosol | 2.6.1.62 | cpn:CPn1041 | -
7,8-Diaminononanoate:carbon-dioxide cyclo-ligase | 7-8-Diaminononanoate + ATP + CO2 => Dethiobiotin + ADP + Phosphate + 3 H+ | cytosol | 6.3.3.3 | cpn:CPn1042 | -
Biotin:CoA ligase (AMP-forming) | BIOT + ATP => Biotinyl-5-AMP + PPi | cytosol | 6.2.1.11, 6.3.4.10, 6.3.4.11 | cpn:CPn0866 | -
Biotinyl-5'-AMP:apo-[carboxylase] ligase (AMP-forming) | Apo-[carboxylase] + Biotinyl-5-AMP <=> AMP + 2 H+ + Holo-[carboxylase] | cytosol | 6.3.4.10, 6.3.4.11, 6.3.4.15 | cpn:CPn0866 | -
S-Adenosyl-L-Methionine:Malonyl-Coa O-Methyltransferase | S-Adenosyl-L-methionine + Malonyl-CoA <=> Malonyl-CoA methyl ester + S-Adenosyl-homocysteine | cytosol | 2.1.1.197 | mbd:MEBOL_006868 | -

Subsystem: Biotin metabolism